One subsystem of SRR22360822_bin.23 (ParkinsonLab/Chicken_microbiome), a genome-scale metabolic model of an organism or community that the file does not name: 3 reactions and 3 genes.

reaction | equation | compartment | EC | gene rule | PMID
1-Deoxy-D-xylulose-5-phosphate pyruvate-lyase (carboxylating) | H+ + Pyruvate + Glyceraldehyde3-phosphate → CO2 + 1-deoxy-D-xylulose5-phosphate | cytosol | 2.2.1.7, 4.1.3.37 | k141_157645_5722_7587 | -
RXN-9787 | L-Cysteine + a [ThiI sulfur-carrier protein]-L-cysteine → L-Alanine + a ThiI persulfide | cytosol | 2.8.1.7 | k141_105952_3606_2452 or k141_36259_21187_22233 | -
RXN-9788 | a ThiI persulfide + Adenylated-ThiS-Proteins + 2 Reducedferredoxin → AMP + a [ThiI sulfur-carrier protein]-L-cysteine + C-terminal Gly-NH-CH(2)-C(O)SH residue + 2 Oxidizedferredoxin | cytosol | 2.8.1.7 | k141_105952_3606_2452 or k141_36259_21187_22233 | -

Genes: k141_157645_5722_7587, k141_105952_3606_2452, k141_36259_21187_22233

Subsystem: thiazole component of thiamine diphosphate biosynthesis I